Thiamine metabolism in Escherichia coli HM46
Subsystem of AGORA2 Escherichia coli HM46, a genome-scale metabolic model of Escherichia coli HM46, version 2.01. It holds 15 reactions and 22 genes.

1. 4-amino-5-hydroxymethyl-2-methylpyrimidine synthetase
   5-amino-1-(5-phospho-D-ribosyl)imidazole + H2O → 4-Amino-5-hydroxymethyl-2-methylpyrimidine + glycolaldehyde + 0.5 O2 + phosphate  (cytosol)
   Genes: HM46_RS23550

2. hydroxymethylpyrimidine kinase (ATP), EC 2.7.1.49
   4-Amino-5-hydroxymethyl-2-methylpyrimidine + ATP → 4-Amino-2-methyl-5-phosphomethylpyrimidine + ADP + H+  (cytosol)
   Genes: HM46_RS21495

3. phosphomethylpyrimidine kinase, EC 2.7.4.7
   4-Amino-2-methyl-5-phosphomethylpyrimidine + ATP → 2-Methyl-4-amino-5-hydroxymethylpyrimidine diphosphate + ADP  (cytosol)
   Genes: 1308982.3.4235_18.peg

4. thiamine-phosphate diphosphorylase, EC 2.5.1.3
   2-Methyl-4-amino-5-hydroxymethylpyrimidine diphosphate + 4-Methyl-5-(2-phosphoethyl)-thiazole + H+ → Diphosphate + Thiamin monophosphate  (cytosol)
   Genes: HM46_RS23555

5. Thiamin Phosphatase, EC 3.1.3.1, 3.1.3.100, 3.1.3.2
   H2O + Thiamin monophosphate → phosphate + Thiamin  (cytosol)
   Genes: WP_001469461.1

6. thiamine kinase, EC 2.7.1.89
   ATP + Thiamin → ADP + H+ + Thiamin monophosphate  (cytosol)
   Genes: HM46_RS08085 or WP_001116587.1

7. thiamine-phosphate kinase, EC 2.7.4.16
   ATP + Thiamin monophosphate → ADP + Thiamine diphosphate  (cytosol)
   Genes: HM46_RS06910 or WP_000742097.1

8. Thiamine-phosphate diphosphorylase
   2-Methyl-4-amino-5-hydroxymethylpyrimidine diphosphate + 4-Methyl-5-[2-(phosphonooxy)ethyl]-1,3-thiazole-2-carboxylate + 2 H+ ⇌ CO2 + Diphosphate + Thiamin monophosphate  (cytosol)
   Genes: 1308982.3.4650_5.peg

9. thiaminase, EC 3.5.99.2
   H2O + Thiamin → 4-Amino-5-hydroxymethyl-2-methylpyrimidine + 4-Methyl-5-(2-hydroxyethyl)-thiazole + H+  (cytosol)
   Genes: HM46_RS15890 or WP_001237072.1

10. hydroxyethylthiazole kinase, EC 2.7.1.50
   4-Methyl-5-(2-hydroxyethyl)-thiazole + ATP → 4-Methyl-5-(2-phosphoethyl)-thiazole + ADP + H+  (cytosol)
   Genes: WP_001195599.1 or HM46_RS21490

11. 4-amino-2-methyl-5-phosphomethylpyrimidine synthetase
   5-amino-1-(5-phospho-D-ribosyl)imidazole + H2O + NAD+ → 4-Amino-2-methyl-5-phosphomethylpyrimidine + 2 Formate + 3 H+ + NADH  (cytosol)

12. 4-amino-2-methyl-5-phosphomethylpyrimidine synthetase
   5-amino-1-(5-phospho-D-ribosyl)imidazole + S-Adenosyl-L-methionine → 4-Amino-2-methyl-5-phosphomethylpyrimidine + carbon monoxide + 5-Deoxyadenosine + Formate + 2 H+ + L-methionine  (cytosol)
   Genes: 1308982.3.4649_16.peg

13. tRNA uracil 4-sulfurtransferase
   Adenylyl-[ThiS protein] + S-sulfanylcysteine-[IscS protein] + NADPH ⇌ AMP + HS-[IscS protein] + NADP+ + Thiocarboxy-[ThiS protein]  (cytosol)
   Genes: 1308982.3.1368_15.peg

14. Thiazole synthase
   1-deoxy-D-xylulose 5-phosphate + Iminoglycine + Thiocarboxy-[ThiS protein] ⇌ 2-[(2R,5Z)-2-Carboxy-4-methylthiazol-5(2H)-ylidene]ethyl phosphate + 2 H2O + H+ + [ThiS protein]  (cytosol)
   Genes: 1308982.3.4653.peg

15. thiazole phosphate synthesis
   ATP + L-cysteine + 1-deoxy-D-xylulose 5-phosphate + L-tyrosine → 4-Hydroxy-benzyl alcohol + 4-Methyl-5-(2-phosphoethyl)-thiazole + L-alanine + AMP + CO2 + H2O + H+ + Diphosphate  (cytosol)
   Genes: unknown gene and (HM46_RS23565 or WP_001166230.1) and WP_000144556.1 and unknown gene and HM46_RS23560 and HM46_RS23570

Genes: HM46_RS23550, 1308982.3.4649_16.peg, 1308982.3.4653.peg, WP_001195599.1, HM46_RS21490, HM46_RS21495, 1308982.3.4235_18.peg, 1308982.3.1368_15.peg, WP_001469461.1, HM46_RS23565, WP_001166230.1, WP_000144556.1, HM46_RS23560, HM46_RS23570, HM46_RS08085, WP_001116587.1, HM46_RS15890, WP_001237072.1, HM46_RS06910, WP_000742097.1, HM46_RS23555, 1308982.3.4650_5.peg